Oxidative Phosphorylation in Bacteroides sp.
Subsystem of Bacteroides sp. 1_1_6 (cgj-tang/MAMBO_MCMC_run), a genome-scale metabolic model of Bacteroides sp.. It holds 11 reactions and 9 genes.
The model file names no subsystems; reactions are grouped by the subsystem or pathway that their identifiers have in BiGG, VMH, KEGG or MetaCyc, so a group may be only a fragment of its pathway.

1. calcium transport via ABC system, EC 3.6.3, 3.6.3.8
   ATP [cytosol] + calcium(2+) [extracellular] + Water [cytosol] => ADP [cytosol] + calcium(2+) [cytosol] + proton [cytosol] + hydrogenphosphate [cytosol]

2. cytochrome oxidase bd (ubiquinol-8: 2 protons), EC 1.10.3.14
   2 proton [cytosol] + 0.5 O2 [cytosol] + Ubiquinol-8 [cytosol] => Water [cytosol] + 2 proton [extracellular] + Ubiquinone-8 [cytosol]
   Genes: 0000000.0.peg.1251 [g203] or (0000000.0.peg.260 [g204] and 0000000.0.peg.262 [g205])

3. hydrogenase (ubiquinone-8: 2 protons), EC 1.12.99.6
   Hydrogen [cytosol] + 2 proton [cytosol] + Ubiquinone-8 [cytosol] => 2 proton [extracellular] + Ubiquinol-8 [cytosol]
   Genes: 0000000.0.peg.260 [g204]

4. D-lactate dehydrogenase, EC 1.1.2.4
   (R)-lactate + Ubiquinone-8 => pyruvate + Ubiquinol-8  (cytosol)
   Genes: 0000000.0.peg.4751 [g262]

5. pyruvate oxidase, EC 1.2.2.2
   Water + pyruvate + Ubiquinone-8 => acetate + carbon dioxide + Ubiquinol-8  (cytosol)
   Genes: 0000000.0.peg.4067 [g612]

6. NADH dehydrogenase (menaquinone-8 & 0 protons), EC 1.6.5.3
   proton + Menaquinone 8 + Nicotinamide adenine dinucleotide - reduced => Menaquinol 8 + Nicotinamide adenine dinucleotide  (cytosol)
   Genes: 0000000.0.peg.4583 [g512] or 0000000.0.peg.4591 [g513]

7. NADH dehydrogenase (ubiquinone-8 ), EC 1.6.5.3
   proton + Nicotinamide adenine dinucleotide - reduced + Ubiquinone-8 => Nicotinamide adenine dinucleotide + Ubiquinol-8  (cytosol)
   Genes: 0000000.0.peg.4583 [g512] or 0000000.0.peg.4591 [g513]

8. NADH dehydrogenase (demethylmenaquinone-8 & 0 protons), EC 1.6.5.3
   2-Demethylmenaquinone 8 + proton + Nicotinamide adenine dinucleotide - reduced => 2-Demethylmenaquinol 8 + Nicotinamide adenine dinucleotide  (cytosol)
   Genes: 0000000.0.peg.4583 [g512] or 0000000.0.peg.4591 [g513]

9. succinate dehyrdogenase, EC 1.3.99.1
   Flavin adenine dinucleotide reduced + Ubiquinone-8 <=> Flavin adenine dinucleotide oxidized + Ubiquinol-8  (cytosol)
   Genes: 0000000.0.peg.1249 [g299] and 0000000.0.peg.1250 [g300]

10. fumarate reductase, EC 1.3.99.1
   Fumarate + Ubiquinol-8 => Ubiquinone-8 + Succinate  (cytosol)

11. succinate dehydrogenase (irreversible), EC 1.3.5.2
   Ubiquinone-8 + Succinate => Fumarate + Ubiquinol-8  (cytosol)
   Genes: 0000000.0.peg.1249 [g299] and 0000000.0.peg.1250 [g300]